A KEGG organism pathway
Organism: Escherichia coli O157:H7 TW14359 (EHEC) (Prokaryotes > Bacteria > Enterobacteria > Escherichia)
Projected from a reference pathway through KEGG orthologs, so not all of it need apply to this organism.

[Reactions]
  Geraniol => Geranial. Geraniol + NADP+ <=> Geranial + NADPH + H+ (R03581, EC 1.1.1.183). Catalysed by alcohol/geraniol dehydrogenase (NADP+): yjgB (ECSP_5365).
  7-Methyl-3-oxo-6-octenoyl-CoA => 5-Methylhex-4-enoyl-CoA. 7-Methyl-3-oxo-6-octenoyl-CoA + CoA <=> 5-Methylhex-4-enoyl-CoA + Acetyl-CoA (R08091, EC 2.3.1.16). Catalysed by acetyl-CoA acyltransferase: fadI (ECSP_3216), fadA (ECSP_4898).
  (2E)-5-Methylhexa-2,4-dienoyl-CoA => 3-Hydroxy-5-methylhex-4-enoyl-CoA. (2E)-5-Methylhexa-2,4-dienoyl-CoA + H2O <=> 3-Hydroxy-5-methylhex-4-enoyl-CoA (R08093, EC 4.2.1.17). Catalysed by 3-hydroxyacyl-CoA dehydrogenase / enoyl-CoA hydratase / 3-hydroxybutyryl-CoA epimerase: ECSP_3215; 3-hydroxyacyl-CoA dehydrogenase / enoyl-CoA hydratase / 3-hydroxybutyryl-CoA epimerase / enoyl-CoA isomerase: fadB (ECSP_4899).
  3-Hydroxy-5-methylhex-4-enoyl-CoA => 5-Methyl-3-oxo-4-hexenoyl-CoA. 3-Hydroxy-5-methylhex-4-enoyl-CoA + NAD+ <=> 5-Methyl-3-oxo-4-hexenoyl-CoA + NADH + H+ (R08094, EC 1.1.1.35). Catalysed by 3-hydroxyacyl-CoA dehydrogenase / enoyl-CoA hydratase / 3-hydroxybutyryl-CoA epimerase: ECSP_3215; 3-hydroxyacyl-CoA dehydrogenase / enoyl-CoA hydratase / 3-hydroxybutyryl-CoA epimerase / enoyl-CoA isomerase: fadB.
  5-Methyl-3-oxo-4-hexenoyl-CoA => 3-Methylcrotonyl-CoA. 5-Methyl-3-oxo-4-hexenoyl-CoA + CoA <=> 3-Methylcrotonyl-CoA + Acetyl-CoA (R08095, EC 2.3.1.16). Catalysed by acetyl-CoA acyltransferase: fadI, fadA.
  cis-2-Methyl-5-isopropylhexa-2,5-dienoyl-CoA => 3-Hydroxy-2,6-dimethyl-5-methylene-heptanoyl-CoA. cis-2-Methyl-5-isopropylhexa-2,5-dienoyl-CoA + H2O <=> 3-Hydroxy-2,6-dimethyl-5-methylene-heptanoyl-CoA (R06411, EC 4.2.1.17). Catalysed by 3-hydroxyacyl-CoA dehydrogenase / enoyl-CoA hydratase / 3-hydroxybutyryl-CoA epimerase: ECSP_3215; 3-hydroxyacyl-CoA dehydrogenase / enoyl-CoA hydratase / 3-hydroxybutyryl-CoA epimerase / enoyl-CoA isomerase: fadB.
  trans-2-Methyl-5-isopropylhexa-2,5-dienoyl-CoA => 3-Hydroxy-2,6-dimethyl-5-methylene-heptanoyl-CoA. trans-2-Methyl-5-isopropylhexa-2,5-dienoyl-CoA + H2O <=> 3-Hydroxy-2,6-dimethyl-5-methylene-heptanoyl-CoA (R06412, EC 4.2.1.17). Catalysed by 3-hydroxyacyl-CoA dehydrogenase / enoyl-CoA hydratase / 3-hydroxybutyryl-CoA epimerase: ECSP_3215; 3-hydroxyacyl-CoA dehydrogenase / enoyl-CoA hydratase / 3-hydroxybutyryl-CoA epimerase / enoyl-CoA isomerase: fadB.
  Nerol => cis-Citral. Nerol + NADP+ <=> cis-Citral + NADPH + H+ (R08083, EC 1.1.1.183). Catalysed by alcohol/geraniol dehydrogenase (NADP+): yjgB.

The pathway described above: Pinene, camphor and geraniol degradation - Escherichia coli O157:H7 TW14359 (EHEC)
KEGG pathway etw00907
Class: Metabolism > Metabolism of terpenoids and polyketides
